Metabolic pathways - Longicatena caecimuris (part 3 of 5)
KEGG pathway lcg01100
Organism: Longicatena caecimuris (Prokaryotes > Bacteria > other Bacillota > Longicatena)
The steps and any description are KEGG's general ones. This genome's genes are matched to them by orthology.

Shikimate pathway, phosphoenolpyruvate + erythrose-4P => chorismate (module M00022, partly present)
1) Phosphoenolpyruvate + D-Erythrose 4-phosphate <=> 2-Dehydro-3-deoxy-D-arabino-heptonate 7-phosphate. Phosphoenolpyruvate + D-Erythrose 4-phosphate + H2O <=> 2-Dehydro-3-deoxy-D-arabino-heptonate 7-phosphate + Orthophosphate (R01826, EC 2.5.1.54). Catalysed by 3-deoxy-7-phosphoheptulonate synthase: L3BBH23_00550, L3BBH23_14030.
2) 2-Dehydro-3-deoxy-D-arabino-heptonate 7-phosphate <=> 3-Dehydroquinate. 2-Dehydro-3-deoxy-D-arabino-heptonate 7-phosphate <=> 3-Dehydroquinate + Orthophosphate (R03083, EC 4.2.3.4). Catalysed by 3-dehydroquinate synthase: aroB (L3BBH23_00570).
3) 3-Dehydroquinate <=> 3-Dehydroshikimate. 3-Dehydroquinate <=> 3-Dehydroshikimate + H2O (R03084, EC 4.2.1.10). Catalysed by 3-dehydroquinate dehydratase I: aroD (L3BBH23_14050).
4) 3-Dehydroshikimate <=> Shikimate. Reaction R02413. No gene is listed for this step.
5) Shikimate <=> Shikimate 3-phosphate. Reaction R02412. No gene is listed for this step.
6) Shikimate 3-phosphate <=> 5-O-(1-Carboxyvinyl)-3-phosphoshikimate. Phosphoenolpyruvate + Shikimate 3-phosphate <=> Orthophosphate + 5-O-(1-Carboxyvinyl)-3-phosphoshikimate (R03460, EC 2.5.1.19). Catalysed by 3-phosphoshikimate 1-carboxyvinyltransferase: aroA (L3BBH23_00540).
7) 5-O-(1-Carboxyvinyl)-3-phosphoshikimate <=> Chorismate. 5-O-(1-Carboxyvinyl)-3-phosphoshikimate <=> Chorismate + Orthophosphate (R01714, EC 4.2.3.5). Catalysed by chorismate synthase: aroC (L3BBH23_00560).

Cysteine biosynthesis, methionine => cysteine (module M00609, partly present)
1) L-Methionine <=> S-Adenosyl-L-methionine. Orthophosphate + Diphosphate + S-Adenosyl-L-methionine <=> ATP + L-Methionine + H2O (R00177, EC 2.5.1.6). Catalysed by S-adenosylmethionine synthetase: metK_1 (L3BBH23_00610), metK_2 (L3BBH23_28580).
2) S-Adenosyl-L-methionine <=> S-Adenosyl-L-homocysteine (R10404, EC 2.1.1.-). Catalysed by putative AdoMet-dependent methyltransferase: L3BBH23_12560.
3) S-Adenosyl-L-homocysteine <=> S-Ribosyl-L-homocysteine. S-Adenosyl-L-homocysteine + H2O <=> S-Ribosyl-L-homocysteine + Adenine (R00194, EC 3.2.2.9). Catalysed by adenosylhomocysteine nucleosidase: mtnN (L3BBH23_15930).
4) S-Ribosyl-L-homocysteine <=> L-Homocysteine. S-Ribosyl-L-homocysteine <=> (S)-4,5-Dihydroxypentane-2,3-dione + L-Homocysteine (R01291, EC 4.4.1.21). Catalysed by S-ribosylhomocysteine lyase: luxS (L3BBH23_01980).
5) L-Homocysteine <=> L-Cystathionine. Reaction R10305. No gene is listed for this step.
6) L-Cystathionine <=> L-Cysteine. Reaction R01001. No gene is listed for this step.

Adenine ribonucleotide degradation, AMP => Urate (module M00958, partly present)
1) AMP <=> IMP. Reaction R00181. No gene is listed for this step.
2) IMP <=> Inosine. IMP + H2O <=> Inosine + Orthophosphate (R01126, EC 3.1.3.5). Catalysed by 5'-nucleotidase: L3BBH23_14260.
3) From the substrate of step 1: AMP <=> Adenosine. AMP + H2O <=> Adenosine + Orthophosphate (R00183, EC 3.1.3.5). Catalysed by 5'-nucleotidase: L3BBH23_14260.
4) Adenosine <=> Inosine. Adenosine + H2O <=> Inosine + Ammonia (R01560, EC 3.5.4.4). Catalysed by adenosine deaminase: L3BBH23_17800; purine-nucleoside/S-methyl-5'-thioadenosine phosphorylase / adenosine deaminase: ylmD (L3BBH23_10940).
5) Inosine <=> Hypoxanthine. Inosine + Orthophosphate <=> Hypoxanthine + alpha-D-Ribose 1-phosphate (R01863, EC 2.4.2.1). Catalysed by purine-nucleoside phosphorylase: punA (L3BBH23_06660); purine-nucleoside phosphorylase: L3BBH23_22410; purine-nucleoside/S-methyl-5'-thioadenosine phosphorylase / adenosine deaminase: ylmD.
6) Hypoxanthine <=> Xanthine. Reaction R01768 or R01769. No gene is listed for this step.
7) Xanthine <=> Urate. Reaction R02103 or R02107. No gene is listed for this step.

Phenylalanine biosynthesis, chorismate => phenylpyruvate => phenylalanine (module M00024, partly present)
1) Chorismate <=> Prephenate (R01715, EC 5.4.99.5). Catalysed by chorismate mutase: L3BBH23_24760; chorismate mutase / prephenate dehydratase: pheA (L3BBH23_00580).
2) Prephenate <=> Phenylpyruvate. Prephenate <=> Phenylpyruvate + H2O + CO2 (R01373, EC 4.2.1.51). Catalysed by chorismate mutase / prephenate dehydratase: pheA.
3) Phenylpyruvate <=> L-Phenylalanine. L-Phenylalanine + 2-Oxoglutarate <=> Phenylpyruvate + L-Glutamate (R00694, EC 2.6.1.9). Catalysed by histidinol-phosphate aminotransferase: hisC.

Tyrosine biosynthesis, chorismate => HPP => tyrosine (module M00025, partly present)
1) Chorismate <=> Prephenate. Reaction R01715 (L3BBH23_24760, pheA), as in step 1 of module M00024.
2) Prephenate <=> 3-(4-Hydroxyphenyl)pyruvate. Prephenate + NAD+ <=> 3-(4-Hydroxyphenyl)pyruvate + CO2 + NADH + H+ (R01728, EC 1.3.1.12). Catalysed by prephenate dehydrogenase: L3BBH23_00530.
3) 3-(4-Hydroxyphenyl)pyruvate <=> L-Tyrosine. L-Tyrosine + 2-Oxoglutarate <=> 3-(4-Hydroxyphenyl)pyruvate + L-Glutamate (R00734, EC 2.6.1.9). Catalysed by histidinol-phosphate aminotransferase: hisC.

C10-C20 isoprenoid biosynthesis, bacteria (module M00364, partly present)
1) Dimethylallyl diphosphate + Isopentenyl diphosphate <=> Geranyl diphosphate. Dimethylallyl diphosphate + Isopentenyl diphosphate <=> Diphosphate + Geranyl diphosphate (R01658, EC 2.5.1.1). Catalysed by geranylgeranyl diphosphate synthase, type II: ispA (L3BBH23_14300).
2) Geranyl diphosphate + Isopentenyl diphosphate <=> trans,trans-Farnesyl diphosphate. Geranyl diphosphate + Isopentenyl diphosphate <=> Diphosphate + trans,trans-Farnesyl diphosphate (R02003, EC 2.5.1.10). Catalysed by geranylgeranyl diphosphate synthase, type II: ispA.
3) trans,trans-Farnesyl diphosphate + Isopentenyl diphosphate <=> Geranylgeranyl diphosphate. trans,trans-Farnesyl diphosphate + Isopentenyl diphosphate <=> Diphosphate + Geranylgeranyl diphosphate (R02061, EC 2.5.1.29). Catalysed by geranylgeranyl diphosphate synthase, type II: ispA.

Isoleucine biosynthesis, pyruvate => 2-oxobutanoate (module M00535, partly present)
1) Pyruvate <=> (R)-2-Methylmalate. Reaction R07399. No gene is listed for this step.
2) (R)-2-Methylmalate <=> 2-Methylmaleate. (R)-2-Methylmalate <=> 2-Methylmaleate + H2O (R03896, EC 4.2.1.35). Catalysed by 3-isopropylmalate/(R)-2-methylmalate dehydratase large subunit: leuC; 3-isopropylmalate/(R)-2-methylmalate dehydratase small subunit: L3BBH23_10320.
3) 2-Methylmaleate <=> D-erythro-3-Methylmalate. 2-Methylmaleate + H2O <=> D-erythro-3-Methylmalate (R03898, EC 4.2.1.35). Catalysed by 3-isopropylmalate/(R)-2-methylmalate dehydratase large subunit: leuC; 3-isopropylmalate/(R)-2-methylmalate dehydratase small subunit: L3BBH23_10320.
4) D-erythro-3-Methylmalate <=> 2-Oxobutanoate. 2-Oxobutanoate + CO2 + NADH + H+ <=> D-erythro-3-Methylmalate + NAD+ (R00994, EC 1.1.1.85). Catalysed by 3-isopropylmalate dehydrogenase: leuB.

dTDP-L-Rha biosynthesis, Glc-1P => dTDP-L-Rha (module M00793, partly present)
1) D-Glucose 1-phosphate <=> dTDP-glucose. dTTP + D-Glucose 1-phosphate <=> Diphosphate + dTDP-glucose (R02328, EC 2.7.7.24). Catalysed by glucose-1-phosphate thymidylyltransferase: L3BBH23_23170.
2) dTDP-glucose <=> dTDP-4-oxo-6-deoxy-D-glucose. dTDP-glucose <=> dTDP-4-oxo-6-deoxy-D-glucose + H2O (R06513, EC 4.2.1.46). Catalysed by dTDP-glucose 4,6-dehydratase: spsJ (L3BBH23_23180).
3) dTDP-4-oxo-6-deoxy-D-glucose <=> dTDP-4-dehydro-beta-L-rhamnose. Reaction R06514. No gene is listed for this step.
4) dTDP-4-dehydro-beta-L-rhamnose <=> dTDP-L-rhamnose. dTDP-L-rhamnose + NADP+ <=> dTDP-4-dehydro-beta-L-rhamnose + NADPH + H+ (R02777, EC 1.1.1.133). Catalysed by dTDP-4-dehydrorhamnose reductase: spsK (L3BBH23_25330).

Serine biosynthesis, glycerate-3P => serine (module M00020, partly present)
1) 3-Phospho-D-glycerate <=> 3-Phosphonooxypyruvate. 3-Phospho-D-glycerate + NAD+ <=> 3-Phosphonooxypyruvate + NADH + H+ (R01513, EC 1.1.1.95). Catalysed by D-3-phosphoglycerate dehydrogenase / 2-oxoglutarate reductase: L3BBH23_22790.
2) 3-Phosphonooxypyruvate <=> O-Phospho-L-serine. O-Phospho-L-serine + 2-Oxoglutarate <=> 3-Phosphonooxypyruvate + L-Glutamate (R04173, EC 2.6.1.52). Catalysed by phosphoserine aminotransferase: L3BBH23_22800.
3) O-Phospho-L-serine <=> L-Serine. Reaction R00582. No gene is listed for this step.

dTDP-L-olivose biosynthesis (module M00801, partly present)
1) dTDP-4-oxo-6-deoxy-D-glucose <=> dTDP-3,4-dioxo-2,6-dideoxy-D-glucose. dTDP-4-oxo-6-deoxy-D-glucose <=> dTDP-3,4-dioxo-2,6-dideoxy-D-glucose + H2O (R05518, EC 4.2.1.159). Catalysed by dTDP-4-dehydro-6-deoxy-alpha-D-glucopyranose 2,3-dehydratase: L3BBH23_23160.
2) dTDP-3,4-dioxo-2,6-dideoxy-D-glucose <=> dTDP-4-oxo-2,6-dideoxy-D-glucose. dTDP-3,4-dioxo-2,6-dideoxy-D-glucose + NADPH + H+ <=> dTDP-4-oxo-2,6-dideoxy-D-glucose + NADP+ (R05526, EC 1.1.1.384). Catalysed by dTDP-3,4-didehydro-2,6-dideoxy-alpha-D-glucose 3-reductase: L3BBH23_23150.
3) dTDP-4-oxo-2,6-dideoxy-D-glucose <=> dTDP-4-oxo-2,6-dideoxy-L-mannose. Reaction R08597. No gene is listed for this step.
4) dTDP-4-oxo-2,6-dideoxy-L-mannose <=> dTDP-L-olivose. Reaction R06434. No gene is listed for this step.

Guanine ribonucleotide degradation, GMP => Urate (module M00959, partly present)
1) GMP <=> Guanosine. GMP + H2O <=> Guanosine + Orthophosphate (R01227, EC 3.1.3.5). Catalysed by 5'-nucleotidase: L3BBH23_14260.
2) Guanosine <=> Guanine. Guanosine + Orthophosphate <=> Guanine + alpha-D-Ribose 1-phosphate (R02147, EC 2.4.2.1). Catalysed by purine-nucleoside phosphorylase: punA; purine-nucleoside phosphorylase: L3BBH23_22410; purine-nucleoside/S-methyl-5'-thioadenosine phosphorylase / adenosine deaminase: ylmD.
3) Guanine <=> Xanthine. Reaction R01676. No gene is listed for this step.
4) Xanthine <=> Urate. Reaction R02103 or R02107. No gene is listed for this step.

UDP-Xyl/L-Ara biosynthesis, UDP-Glc => UDP-Xyl => UDP-L-Ala (module M00997, partly present)
1) UDP-glucose <=> UDP-glucuronate. UDP-glucose + H2O + 2 NAD+ <=> UDP-glucuronate + 2 NADH + 2 H+ (R00286, EC 1.1.1.22). Catalysed by UDPglucose 6-dehydrogenase: L3BBH23_23270.
2) UDP-glucuronate <=> UDP-D-xylose. UDP-glucuronate <=> UDP-D-xylose + CO2 (R01384, EC 4.1.1.35). Catalysed by UDP-glucuronate decarboxylase: L3BBH23_26540.
3) UDP-D-xylose <=> UDP-L-arabinose. Reaction R01473. No gene is listed for this step.

Further reactions
* Hexanoyl-CoA <=> trans-Hex-2-enoyl-CoA. Hexanoyl-CoA + FAD <=> trans-Hex-2-enoyl-CoA + FADH2 (R04751, EC 1.3.8.1). Catalysed by butyryl-CoA dehydrogenase: bcd2 (L3BBH23_12460).
* 3-Oxohexanoyl-CoA <=> Butanoyl-CoA + Acetyl-CoA. Acetyl-CoA + Butanoyl-CoA <=> CoA + 3-Oxohexanoyl-CoA (R01177, EC 2.3.1.9). Catalysed by acetyl-CoA C-acetyltransferase: L3BBH23_12450.
* Butanoyl-CoA <=> Crotonoyl-CoA. Butanoyl-CoA + FAD <=> FADH2 + Crotonoyl-CoA (R01175, EC 1.3.8.1). Catalysed by butyryl-CoA dehydrogenase: bcd2.
* Crotonoyl-CoA <=> (S)-3-Hydroxybutanoyl-CoA. (S)-3-Hydroxybutanoyl-CoA <=> Crotonoyl-CoA + H2O (R03026, EC 4.2.1.150). Catalysed by short-chain-enoyl-CoA hydratase: crt (L3BBH23_12500).
* Acetoacetyl-CoA <=> Acetyl-CoA. 2 Acetyl-CoA <=> CoA + Acetoacetyl-CoA (R00238, EC 2.3.1.9). Catalysed by acetyl-CoA C-acetyltransferase: L3BBH23_12450.
* Fumarate <=> (S)-Malate. (S)-Malate <=> Fumarate + H2O (R01082, EC 4.2.1.2). Catalysed by fumarate hydratase, class II: fumC (L3BBH23_20750).
* Acetyl-CoA <=> Pyruvate. 2 Reduced ferredoxin + Acetyl-CoA + CO2 + 2 H+ <=> 2 Oxidized ferredoxin + Pyruvate + CoA (R01196, EC 1.2.7.1). Catalysed by pyruvate-ferredoxin/flavodoxin oxidoreductase: L3BBH23_21770.
* Acetyl-CoA <=> Pyruvate. Pyruvate + CoA + Oxidized flavodoxin <=> Acetyl-CoA + CO2 + Reduced flavodoxin (R10866, EC 1.2.8.1). Catalysed by pyruvate-ferredoxin/flavodoxin oxidoreductase: L3BBH23_21770.
* Pyruvate <=> Phosphoenolpyruvate. ATP + Pyruvate + Orthophosphate <=> AMP + Phosphoenolpyruvate + Diphosphate (R00206, EC 2.7.9.1). Catalysed by pyruvate, orthophosphate dikinase: ppdK (L3BBH23_10280).
* 2-Oxoglutarate <=> L-Glutamate. L-Glutamate + NADP+ + H2O <=> 2-Oxoglutarate + Ammonia + NADPH + H+ (R00248, EC 1.4.1.13, 1.4.1.4). Catalysed by glutamate dehydrogenase (NADP+): L3BBH23_17290; glutamate synthase (NADPH) small chain: L3BBH23_14070.
* D-Erythrose 4-phosphate + Glycerone phosphate <=> Sedoheptulose 1,7-bisphosphate. Sedoheptulose 1,7-bisphosphate <=> Glycerone phosphate + D-Erythrose 4-phosphate (R01829, EC 4.1.2.13). Catalysed by fructose-bisphosphate aldolase, class I: fda; fructose-bisphosphate aldolase, class II: L3BBH23_02460, L3BBH23_07000, L3BBH23_07010, fba, L3BBH23_08630, L3BBH23_27630.
* Dihydropteroate <=> Dihydrofolate. ATP + Dihydropteroate + L-Glutamate <=> ADP + Orthophosphate + Dihydrofolate (R02237, EC 6.3.2.12, 6.3.2.17). Catalysed by dihydrofolate synthase / folylpolyglutamate synthase: folC (L3BBH23_01620).
* Dihydrofolate <=> Tetrahydrofolate. Tetrahydrofolate + NAD+ <=> Dihydrofolate + NADH + H+ (R00936, EC 1.5.1.3). Catalysed by dihydrofolate reductase: folA (L3BBH23_13890).
* Dihydrofolate <=> Tetrahydrofolate. Tetrahydrofolate + NADP+ <=> Dihydrofolate + NADPH + H+ (R00939, EC 1.5.1.3). Catalysed by dihydrofolate reductase: folA.
* 5'-Methylthioadenosine <=> 5-Methylthio-D-ribose. 5'-Methylthioadenosine + H2O <=> Adenine + 5-Methylthio-D-ribose (R01401, EC 3.2.2.9). Catalysed by adenosylhomocysteine nucleosidase: mtnN.
* 5'-Methylthioadenosine <=> S-Methyl-5-thio-D-ribose 1-phosphate. 5'-Methylthioadenosine + Orthophosphate <=> Adenine + S-Methyl-5-thio-D-ribose 1-phosphate (R01402, EC 2.4.2.28). Catalysed by purine-nucleoside/S-methyl-5'-thioadenosine phosphorylase / adenosine deaminase: ylmD.
* Uroporphyrinogen III <=> Precorrin 2. 2 S-Adenosyl-L-methionine + Uroporphyrinogen III <=> 2 S-Adenosyl-L-homocysteine + Precorrin 2 (R03194, EC 2.1.1.107). Catalysed by uroporphyrinogen III methyltransferase / synthase: cobA_hemD.
* CTP + D-Ribitol 5-phosphate <=> CDP-ribitol. CTP + D-Ribitol 5-phosphate <=> Diphosphate + CDP-ribitol (R02921, EC 2.7.7.40). Catalysed by D-ribitol-5-phosphate cytidylyltransferase: tarI (L3BBH23_26550).
* D-Glycerate <=> 2-Phospho-D-glycerate. D-Glycerate + ATP <=> 2-Phospho-D-glycerate + ADP (R08572, EC 2.7.1.165). Catalysed by glycerate 2-kinase: L3BBH23_07290, garK (L3BBH23_08150).
* 2-Phosphoglycolate <=> Glycolate. 2-Phosphoglycolate + H2O <=> Glycolate + Orthophosphate (R01334, EC 3.1.3.18). Catalysed by phosphoglycolate phosphatase: L3BBH23_06500.
* Glycine <=> Ammonia. Glycine + Tetrahydrofolate + NAD+ <=> 5,10-Methylenetetrahydrofolate + Ammonia + CO2 + NADH + H+ (R01221, EC 1.4.1.27). Catalysed by glycine cleavage system H protein: L3BBH23_06730.
* Uridine <=> alpha-D-Ribose 1-phosphate. Uridine + Orthophosphate <=> Uracil + alpha-D-Ribose 1-phosphate (R01876, EC 2.4.2.2). Catalysed by pyrimidine-nucleoside phosphorylase: deoA (L3BBH23_13900).
* D-Ribose 1,5-bisphosphate <=> D-Ribulose 1,5-bisphosphate (R10555, EC 5.3.1.29). Catalysed by ribose 1,5-bisphosphate isomerase: L3BBH23_16140.
* 5-Amino-6-(5'-phospho-D-ribitylamino)uracil <=> 5-Amino-6-(1-D-ribitylamino)uracil. 5-Amino-6-(5'-phospho-D-ribitylamino)uracil + H2O <=> 5-Amino-6-(1-D-ribitylamino)uracil + Orthophosphate (R07280, EC 3.1.3.104). Catalysed by 5-amino-6-(5-phospho-D-ribitylamino)uracil phosphatase: L3BBH23_23540.
* Riboflavin <=> FMN. ATP + Riboflavin <=> ADP + FMN (R00549, EC 2.7.1.26). Catalysed by riboflavin kinase / FMN adenylyltransferase: L3BBH23_14220.
* FMN <=> FAD. ATP + FMN <=> Diphosphate + FAD (R00161, EC 2.7.7.2). Catalysed by riboflavin kinase / FMN adenylyltransferase: L3BBH23_14220.
* Adenylyl-[sulfur-carrier protein] <=> Thiocarboxy-[sulfur-carrier protein]. [Enzyme]-S-sulfanylcysteine + Adenylyl-[sulfur-carrier protein] + Reduced acceptor <=> AMP + Thiocarboxy-[sulfur-carrier protein] + [Enzyme]-cysteine + Acceptor (R07461, EC 2.8.1.4). Catalysed by tRNA uracil 4-sulfurtransferase: thiI (L3BBH23_15620).
* Xylitol <=> D-Xylulose. Xylitol + NAD+ <=> D-Xylulose + NADH + H+ (R01896, EC 1.1.1.14). Catalysed by L-iditol 2-dehydrogenase: L3BBH23_11400.
* Cob(II)yrinate a,c diamide <=> Adenosyl cobyrinate a,c diamide. 2 ATP + 2 Cob(II)yrinate a,c diamide + [Reduced NADPH---hemoprotein reductase] <=> 2 Triphosphate + 2 Adenosyl cobyrinate a,c diamide + [Oxidized NADPH---hemoprotein reductase] (R12184, EC 2.5.1.17). Catalysed by cob(I)alamin adenosyltransferase: L3BBH23_08130, L3BBH23_15430; cob(I)alamin adenosyltransferase: L3BBH23_05030.
* (3S)-3-Hydroxyadipyl-CoA <=> 3-Oxoadipyl-CoA. (3S)-3-Hydroxyadipyl-CoA + NAD+ <=> 3-Oxoadipyl-CoA + NADH + H+ (R06941, EC 1.1.1.157). Catalysed by 3-hydroxybutyryl-CoA dehydrogenase: L3BBH23_12490.
* Nicotinate D-ribonucleotide <=> Deamino-NAD+. ATP + Nicotinate D-ribonucleotide <=> Diphosphate + Deamino-NAD+ (R03005, EC 2.7.7.18). Catalysed by nicotinate-nucleotide adenylyltransferase: L3BBH23_15960.
* Deamino-NAD+ <=> NAD+. ATP + Deamino-NAD+ + L-Glutamine + H2O <=> AMP + Diphosphate + NAD+ + L-Glutamate (R00257, EC 6.3.5.1). Catalysed by NAD+ synthase (glutamine-hydrolysing): nadE2 (L3BBH23_09330).
* L-Leucine <=> 4-Methyl-2-oxopentanoate. L-Leucine + 2-Oxoglutarate <=> 4-Methyl-2-oxopentanoate + L-Glutamate (R01090, EC 2.6.1.42). Catalysed by branched-chain amino acid aminotransferase: ilvE.
* D-Fructose 6-phosphate <=> D-Mannose 6-phosphate. D-Mannose 6-phosphate <=> D-Fructose 6-phosphate (R00772, EC 5.3.1.8). Catalysed by mannose-6-phosphate isomerase: L3BBH23_10070, pmi (L3BBH23_10090), L3BBH23_21730, L3BBH23_25070, manA_1 (L3BBH23_25420), manA_2 (L3BBH23_27690), manA_3 (L3BBH23_27770).
* Anthraniloyl-CoA <=> 2-Methylquinolin-4-ol. Anthraniloyl-CoA + 2 Malonyl-CoA <=> 2-Methylquinolin-4-ol + 3 CO2 + 3 CoA (R12049, EC 2.3.1.-). Catalysed by acyl carrier protein: acp (L3BBH23_21600).
* 2-Dehydropantoate <=> (R)-Pantoate. (R)-Pantoate + NADP+ <=> 2-Dehydropantoate + NADPH + H+ (R02472, EC 1.1.1.169). Catalysed by 2-dehydropantoate 2-reductase: L3BBH23_23120.
* 2,3,4,5-Tetrahydrodipicolinate <=> LL-2,6-Diaminoheptanedioate. LL-2,6-Diaminoheptanedioate + 2-Oxoglutarate <=> 2,3,4,5-Tetrahydrodipicolinate + L-Glutamate + H2O (R07613, EC 2.6.1.83). Catalysed by LL-diaminopimelate aminotransferase: L3BBH23_08180.
* 5,10-Methylenetetrahydrofolate <=> 5-Methyltetrahydrofolate. 5-Methyltetrahydrofolate + NAD+ <=> 5,10-Methylenetetrahydrofolate + NADH + H+ (R07168, EC 1.5.1.54). Catalysed by methionine synthase / methylenetetrahydrofolate reductase (NADH): L3BBH23_22970.
* 2-Oxo-3-hydroxy-4-phosphobutanoate <=> O-Phospho-4-hydroxy-L-threonine. O-Phospho-4-hydroxy-L-threonine + 2-Oxoglutarate <=> 2-Oxo-3-hydroxy-4-phosphobutanoate + L-Glutamate (R05085, EC 2.6.1.52). Catalysed by phosphoserine aminotransferase: L3BBH23_22800.
* Phosphoenolpyruvate <=> 3-Phosphonopyruvate (R00661, EC 5.4.2.9). Catalysed by phosphoenolpyruvate phosphomutase / 2-hydroxyethylphosphonate cytidylyltransferase: L3BBH23_02720.
* 3-Phosphonopyruvate <=> Phosphonoacetaldehyde. 3-Phosphonopyruvate <=> Phosphonoacetaldehyde + CO2 (R04053, EC 4.1.1.82). Catalysed by phosphonopyruvate decarboxylase: L3BBH23_02730.
* 2-Hydroxyethylphosphonate <=> Cytidine 5'-{[hydroxy(2-hydroxyethyl)phosphonoyl]phosphate}. 2-Hydroxyethylphosphonate + CTP <=> Cytidine 5'-{[hydroxy(2-hydroxyethyl)phosphonoyl]phosphate} + Diphosphate (R12498, EC 2.7.7.104). Catalysed by phosphoenolpyruvate phosphomutase / 2-hydroxyethylphosphonate cytidylyltransferase: L3BBH23_02720.
* Thiamin monophosphate <=> Thiamine. Thiamin monophosphate + H2O <=> Thiamine + Orthophosphate (R02135, EC 3.1.3.100). Catalysed by ribosome biogenesis GTPase / thiamine phosphate phosphatase: rsgA (L3BBH23_09720).
* Thiamine <=> Thiamin diphosphate. ATP + Thiamine <=> AMP + Thiamin diphosphate (R00619, EC 2.7.6.2). Catalysed by thiamine pyrophosphokinase: L3BBH23_09740.
* 2-trans,6-trans-Farnesal <=> Farnesoic acid. 2-trans,6-trans-Farnesal + NAD+ + H2O <=> Farnesoic acid + NADH + H+ (R08146, EC 1.2.1.3). Catalysed by aldehyde dehydrogenase (NAD+): L3BBH23_18570.
* L-Threonine <=> 2-Oxobutanoate. L-Threonine <=> 2-Oxobutanoate + Ammonia (R00996, EC 4.3.1.19). Catalysed by threonine dehydratase: L3BBH23_09090, tdcB (L3BBH23_17390).
* Ammonia <=> L-Glutamine. ATP + L-Glutamate + Ammonia <=> ADP + Orthophosphate + L-Glutamine (R00253, EC 6.3.1.2). Catalysed by glutamine synthetase: L3BBH23_09390.
* Propanoyl-CoA <=> Propenoyl-CoA. Electron-transferring flavoprotein + Propanoyl-CoA <=> Reduced electron-transferring flavoprotein + Propenoyl-CoA (R04432, EC 1.3.8.1). Catalysed by butyryl-CoA dehydrogenase: bcd2.
* Ascorbate <=> L-Ascorbate 6-phosphate. Protein N(pi)-phospho-L-histidine + Ascorbate <=> Protein histidine + L-Ascorbate 6-phosphate (R07671, EC 2.7.1.194). Catalysed by ascorbate PTS system EIIA or EIIAB component: L3BBH23_05580, L3BBH23_07560; ascorbate PTS system EIIB component: L3BBH23_07570; ascorbate PTS system EIIC component: L3BBH23_07580.
* Methylamine <=> 2-(Methylthio)ethanesulfonate. Methylamine + Coenzyme M <=> Ammonia + 2-(Methylthio)ethanesulfonate (R09998, EC 2.1.1.247). Catalysed by [methyl-Co(III) methylamine-specific corrinoid protein]:coenzyme M methyltransferase: L3BBH23_08030.
* Dimethylamine <=> 2-(Methylthio)ethanesulfonate. Dimethylamine + Coenzyme M <=> 2-(Methylthio)ethanesulfonate + Methylamine (R09999, EC 2.1.1.247). Catalysed by [methyl-Co(III) methylamine-specific corrinoid protein]:coenzyme M methyltransferase: L3BBH23_08030.
* Trimethylamine <=> 2-(Methylthio)ethanesulfonate. Trimethylamine + Coenzyme M <=> 2-(Methylthio)ethanesulfonate + Dimethylamine (R09124, EC 2.1.1.247). Catalysed by [methyl-Co(III) methylamine-specific corrinoid protein]:coenzyme M methyltransferase: L3BBH23_08030.
* L-Serine <=> Pyruvate. L-Serine <=> Pyruvate + Ammonia (R00220, EC 4.3.1.17, 4.3.1.19). Catalysed by L-serine dehydratase: L3BBH23_12960; threonine dehydratase: L3BBH23_09090, tdcB.
* 3-Aminopropanal <=> beta-Alanine. 3-Aminopropanal + NAD+ + H2O <=> beta-Alanine + NADH + H+ (R00904, EC 1.2.1.3). Catalysed by aldehyde dehydrogenase (NAD+): L3BBH23_18570.
* Decaprenol phosphate + UDP-N-acetyl-D-glucosamine <=> GlcNAc-pyrophosphoryldecaprenol. UDP-N-acetyl-D-glucosamine + Decaprenol phosphate <=> UMP + GlcNAc-pyrophosphoryldecaprenol (R12075, EC 2.7.8.35). Catalysed by UDP-GlcNAc:undecaprenyl-phosphate/decaprenyl-phosphate GlcNAc-1-phosphate transferase: L3BBH23_00950.
* 1D-myo-Inositol 3-phosphate <=> myo-Inositol. 1D-myo-Inositol 3-phosphate + H2O <=> myo-Inositol + Orthophosphate (R01187, EC 3.1.3.25). Catalysed by myo-inositol-1(or 4)-monophosphatase: suhB (L3BBH23_19550).
* N4-Acetylaminobutanal <=> 4-Acetamidobutanoate. N4-Acetylaminobutanal + NAD+ + H2O <=> 4-Acetamidobutanoate + NADH + H+ (R05050, EC 1.2.1.3). Catalysed by aldehyde dehydrogenase (NAD+): L3BBH23_18570.
* Sulfite <=> Hydrogen sulfide. Hydrogen sulfide + 3 NADP+ + 3 H2O <=> Sulfite + 3 NADPH + 3 H+ (R00858, EC 1.8.1.2). Catalysed by anaerobic sulfite reductase subunit C: L3BBH23_25620; anaerobic sulfite reductase subunit A: asrA (L3BBH23_25600); anaerobic sulfite reductase subunit B: asrB (L3BBH23_25610).
* Sulfite <=> Hydrogen sulfide. Hydrogen sulfide + 6 Oxidized ferredoxin + 3 H2O <=> Sulfite + 6 Reduced ferredoxin + 6 H+ (R00859, EC 1.8.7.1). Catalysed by sulfite reductase (ferredoxin): L3BBH23_23940.
* 1-Acyl-sn-glycerol 3-phosphate <=> Phosphatidate. Phosphatidate + CoA <=> 1-Acyl-sn-glycerol 3-phosphate + Acyl-CoA (R02241, EC 2.3.1.51). Catalysed by 1-acyl-sn-glycerol-3-phosphate acyltransferase: L3BBH23_21460.
* 2,5-Dioxopentanoate <=> 2-Oxoglutarate. 2,5-Dioxopentanoate + NADP+ + H2O <=> 2-Oxoglutarate + NADPH + H+ (R00264, EC 1.2.1.3). Catalysed by aldehyde dehydrogenase (NAD+): L3BBH23_18570.
* (S)-1-Pyrroline-5-carboxylate <=> L-Proline. L-Proline + NAD+ <=> (S)-1-Pyrroline-5-carboxylate + NADH + H+ (R01248, EC 1.5.1.2). Catalysed by pyrroline-5-carboxylate reductase: proC.
* dTDP-4-oxo-6-deoxy-D-glucose <=> dTDP-4-amino-4,6-dideoxy-D-galactose. dTDP-4-amino-4,6-dideoxy-D-galactose + 2-Oxoglutarate <=> dTDP-4-oxo-6-deoxy-D-glucose + L-Glutamate (R04438, EC 2.6.1.59). Catalysed by dTDP-4-amino-4,6-dideoxygalactose transaminase: wecE (L3BBH23_23140).
* alpha-D-Glucose 6-phosphate <=> D-Glucose 1-phosphate. D-Glucose 1-phosphate <=> alpha-D-Glucose 6-phosphate (R00959, EC 5.4.2.2). Catalysed by phosphoglucomutase: L3BBH23_02880.
* Phosphatidate <=> CDP-diacylglycerol. CTP + Phosphatidate <=> Diphosphate + CDP-diacylglycerol (R01799, EC 2.7.7.41). Catalysed by phosphatidate cytidylyltransferase: L3BBH23_13510.
* L-Arogenate <=> L-Phenylalanine. L-Arogenate <=> L-Phenylalanine + H2O + CO2 (R00691, EC 4.2.1.51). Catalysed by chorismate mutase / prephenate dehydratase: pheA.
* D-Ribose 5-phosphate <=> 5-Phospho-alpha-D-ribose 1-diphosphate. ATP + D-Ribose 5-phosphate <=> AMP + 5-Phospho-alpha-D-ribose 1-diphosphate (R01049, EC 2.7.6.1). Catalysed by ribose-phosphate pyrophosphokinase: prs (L3BBH23_28380).
* ADP + Orthophosphate <=> ATP + H2O. ATP + H2O <=> ADP + Orthophosphate (R00086, EC 3.6.1.15). Catalysed by nucleoside-triphosphatase: L3BBH23_10560.
* Malonyl-[acyl-carrier protein] + Hexadecanoyl-[acp] <=> 3-Oxostearoyl-[acp]. Hexadecanoyl-[acp] + Malonyl-[acyl-carrier protein] <=> 3-Oxostearoyl-[acp] + Acyl-carrier protein + CO2 (R07762, EC 2.3.1.179). Catalysed by 3-oxoacyl-[acyl-carrier-protein] synthase II: fabF.
* 3-Oxostearoyl-[acp] <=> (3R)-3-Hydroxyoctadecanoyl-[acyl-carrier protein]. 3-Oxostearoyl-[acp] + NADPH + H+ <=> (3R)-3-Hydroxyoctadecanoyl-[acyl-carrier protein] + NADP+ (R07763, EC 1.1.1.100). Catalysed by 3-oxoacyl-[acyl-carrier protein] reductase: fabG.
* (3R)-3-Hydroxyoctadecanoyl-[acyl-carrier protein] <=> (2E)-Octadecenoyl-[acp]. (3R)-3-Hydroxyoctadecanoyl-[acyl-carrier protein] <=> (2E)-Octadecenoyl-[acp] + H2O (R07764, EC 2.3.1.-, 4.2.1.-). Catalysed by 3-hydroxyacyl-[acyl-carrier-protein] dehydratase: fabZ.
* (2E)-Octadecenoyl-[acp] <=> Octadecanoyl-[acyl-carrier protein]. (2E)-Octadecenoyl-[acp] + NADH + H+ <=> Octadecanoyl-[acyl-carrier protein] + NAD+ (R07765, EC 1.3.1.9). Catalysed by enoyl-[acyl-carrier protein] reductase II: L3BBH23_21540.
* CoA <=> Acyl-carrier protein. CoA + Apo-[acyl-carrier protein] <=> Adenosine 3',5'-bisphosphate + Acyl-carrier protein (R01625, EC 2.7.8.7). Catalysed by holo-[acyl-carrier protein] synthase: acpS (L3BBH23_21470).
* Acetoacetyl-CoA <=> (S)-3-Hydroxybutanoyl-CoA. (S)-3-Hydroxybutanoyl-CoA + NADP+ <=> Acetoacetyl-CoA + NADPH + H+ (R01976, EC 1.1.1.157). Catalysed by 3-hydroxybutyryl-CoA dehydrogenase: L3BBH23_12490.
* Propanoyl-CoA <=> Propanoyl phosphate. Propanoyl-CoA + Orthophosphate <=> Propanoyl phosphate + CoA (R00921, EC 2.3.1.8). Catalysed by phosphate acetyltransferase: pta, eutD.
* L-Glutamate <=> L-Glutamine. L-Glutamine + H2O <=> L-Glutamate + Ammonia (R00256, EC 6.3.5.5). Catalysed by carbamoyl-phosphate synthase large subunit: carB_1, carB_2; carbamoyl-phosphate synthase small subunit: carA, pyrAA.
* L-Glutamate <=> D-Glutamate (R00260, EC 5.1.1.3). Catalysed by glutamate racemase: murI (L3BBH23_06700).
* 2-Oxoglutarate <=> L-Glutamate. 2 L-Glutamate + NADP+ <=> L-Glutamine + 2-Oxoglutarate + NADPH + H+ (R00114, EC 1.4.1.13). Catalysed by glutamate synthase (NADPH) small chain: L3BBH23_14070.
* Glycine <=> L-Threonine. L-Threonine <=> Glycine + Acetaldehyde (R00751, EC 4.1.2.48). Catalysed by threonine aldolase: L3BBH23_12520.
